One subsystem of AGORA2 Staphylococcus aureus subsp aureus CIG149, a genome-scale metabolic model of Staphylococcus aureus subsp aureus CIG149, version 2.01: 5 reactions and 6 genes.

- Coenzyme A + proton + Hydroxymethylglutaryl-CoA <-> Acetoacetyl-CoA + Acetyl-CoA + Water in the cytosol. Hydroxymethylglutaryl CoA synthase (EC 2.3.3.10), encoded by DH47_RS06335 or DH47_RS18430.
- ATP + (R)-mevalonate -> (R)-5-phosphonatomevalonate(3-) + ADP + proton in the cytosol. Mevalonate Kinase (ATP) Cytosol, encoded by DH47_RS10310.
- (R)-5-phosphonatomevalonate(3-) + ATP -> (R)-5-Diphosphomevalonate + ADP in the cytosol. Phosphomevalonate Kinase, Cytosol, encoded by DH47_RS10320.
- (R)-5-Diphosphomevalonate + ATP -> ADP + Carbon dioxide + Isopentenyl diphosphate + hydrogenphosphate in the cytosol. Diphosphomevalonate Decarboxylase, Cytosol, encoded by DH47_RS10315.
- Isopentenyl diphosphate <-> Dimethylallyl diphosphate in the cytosol. Isopentenyl-Diphosphate D-Isomerase (EC 5.3.3.2), encoded by DH47_RS05415.

Genes: DH47_RS10315, DH47_RS06335, DH47_RS18430, DH47_RS05415, DH47_RS10310, DH47_RS10320

Subsystem: Squalene and cholesterol synthesis